One subsystem of 196620.5 (emmamglass/PATHGENN), a genome-scale metabolic model of Staphylococcus aureus subsp. aureus MW2: 18 reactions and 12 genes.
The model file names no subsystems; reactions are grouped by the subsystem or pathway that their identifiers have in BiGG, VMH, KEGG or MetaCyc, so a group may be only a fragment of its pathway.
Gene identifiers with a prefix, such as sam:MW1978, appear to be sequence matches in KEGG and can belong to other species.

1. (S)-2-acetolactate pyruvate-lyase (carboxylating), EC 2.2.1.6, 4.1.3.18
   2 Pyruvate + H+ => CO2 + (2S)-2-hydroxy-2-methyl-3-oxobutanoate  (cytosol)
   Genes: sam:MW1978 or sau:SA1860 or sam:MW2132

2. (R)-2,3-Dihydroxy-3-methylbutanoate:NADP+ oxidoreductase (isomerizing), EC 1.1.1.86
   NADPH + H+ + (2S)-2-hydroxy-2-methyl-3-oxobutanoate <=> (2R)-2,3-dihydroxy-3-methylbutanoate + NADP  (cytosol)
   Genes: sau:SA1861

3. (R)-2,3-Dihydroxy-3-methylbutanoate hydro-lyase, EC 4.2.1.9
   (2R)-2,3-dihydroxy-3-methylbutanoate => H2O + 3-Methyl-2-oxobutanoate  (cytosol)
   Genes: sau:SA1858

4. 2-Isopropylmalate Synthase, EC 2.3.3.13, 4.1.3.12
   H2O + Acetyl-CoA + 3-Methyl-2-oxobutanoate => CoA + H+ + 2-Isopropylmalate  (cytosol)
   Genes: sam:MW1981 or sav:SAV0977

5. Isopropylmalate Isomerase, EC 4.2.1.33
   2-Isopropylmalate <=> H2O + 2-Isopropylmaleate  (cytosol)
   Genes: sam:MW1984 or sam:MW1983

6. Isopropylmalate Isomerase, EC 4.2.1.33
   3-Isopropylmalate <=> 2-Isopropylmaleate + H2O  (cytosol)
   Genes: sam:MW1984 or sam:MW1983

7. Valine--Pyruvate Aminotransferase, EC 2.6.1.66
   Pyruvate + L-Valine <=> L-Alanine + 3-Methyl-2-oxobutanoate  (cytosol)
   Genes: bpsc:BBPC_0939

8. (S)-2-Acetolactate methylmutase, EC 1.1.1.86, 5.4.99.3
   (2S)-2-hydroxy-2-methyl-3-oxobutanoate <=> 2-Oxo-3-hydroxyisovalerate  (cytosol)
   Genes: sau:SA1861

9. (R)-2,3-Dihydroxy-3-methylbutanoate:NADP+ oxidoreductase, EC 1.1.1.86
   NADP + 2,3-Dihydroxy-isovalerate <=> NADPH + H+ + 2-Oxo-3-hydroxyisovalerate  (cytosol)
   Genes: sau:SA1861

10. (R)-2,3-Dihydroxy-3-methylpentanoate:NADP+ oxidoreductase, EC 1.1.1.86
   2,3-Dihydroxy-3-methylvalerate + NADP <=> NADPH + H+ + (R)-3-Hydroxy-3-methyl-2-oxopentanoate  (cytosol)
   Genes: sau:SA1861

11. (S)-2-Aceto-2-hydroxybutanoate:NADP+ oxidoreductase (isomerizing), EC 1.1.1.86, 5.4.99.3
   2-Aceto-2-hydroxybutanoate <=> (R)-3-Hydroxy-3-methyl-2-oxopentanoate  (cytosol)
   Genes: sau:SA1861

12. (2R,3S)-3-isopropylmalate:NAD+ oxidoreductase, EC 1.1.1.85
   3-Isopropylmalate + NAD <=> 2-isopropyl-3-oxosuccinate + NADH + H+  (cytosol)
   Genes: sam:MW1982

13. (R)-2-Methylmalate Hydro-Lyase, EC 4.2.1.35
   D-Citramalate <=> H2O + Citraconate  (cytosol)
   Genes: sam:MW1984 or sam:MW1983

14. 2-methylmaleate hydratase
   Citraconate + H2O <=> D-erythro-3-Methylmalate  (cytosol)
   Genes: sam:MW1984 or sam:MW1983

15. (2R,3S)-3-methylmalate:NAD+ oxidoreductase, EC 1.1.1.85
   D-erythro-3-Methylmalate + NAD => NADH + CO2 + 2-Oxobutyrate  (cytosol)
   Genes: sam:MW1982

16. Acetolactate Synthase, EC 2.2.1.6
   Pyruvate + H+ + 2-Oxobutyrate <=> CO2 + 2-Aceto-2-hydroxybutanoate  (cytosol)
   Genes: sam:MW1978 or sau:SA1860 or sam:MW2132

17. L-Isoleucine:NAD+ oxidoreductase(deaminating), EC 1.4.1.9
   L-Isoleucine + H2O + NAD <=> 3MOP + NADH + NH3 + H+  (cytosol)
   Genes: ase:ACPL_4325

18. Dihydroxy-Acid Dehydratase, EC 4.2.1.9
   2,3-Dihydroxy-3-methylvalerate => H2O + 3MOP  (cytosol)
   Genes: sau:SA1858

Subsystem: Valine, leucine and isoleucine biosynthesis